One subsystem of KBase model GCF_000829315.1, a genome-scale metabolic model of Wolbachia endosymbiont of Cimex lectularius: 3 reactions and 3 genes.
The model file names no subsystems; reactions are grouped by the subsystem or pathway that their identifiers have in BiGG, VMH, KEGG or MetaCyc, so a group may be only a fragment of its pathway.

1. 6-Carboxyhexanoyl-CoA:L-alanine C-carboxyhexanoyltransferase (decarboxylating), EC 2.3.1.47
   L-Alanine + H+ + Pimeloyl-CoA -> CoA + CO2 + 8-Amino-7-oxononanoate  (cytosol)
   Genes: WCLE_RS04485
   KEGG R03210

2. S-Adenosyl-L-methionine:8-amino-7-oxononanoate aminotransferase, EC 2.6.1.62
   S-Adenosyl-L-methionine + 8-Amino-7-oxononanoate <-> 7-8-Diaminononanoate + S-Adenosyl-4-methylthio-2-oxobutanoate  (cytosol)
   Genes: WCLE_RS04465
   KEGG R03231

3. 7,8-Diaminononanoate:carbon-dioxide cyclo-ligase, EC 6.3.3.3
   ATP + CO2 + 7-8-Diaminononanoate -> ADP + Phosphate + 3 H+ + Dethiobiotin  (cytosol)
   Genes: WCLE_RS04470
   KEGG R03182

Subsystem: Biotin metabolism